Aminobenzoate degradation in Lactiplantibacillus plantarum
Subsystem of Lactobacillus plantarum strain FlyG11.1.6 (Tjmoutinho/Lactobacillus), a genome-scale metabolic model of Lactiplantibacillus plantarum. It holds 3 reactions and 2 genes.
The model file names no subsystems; reactions are grouped by the subsystem or pathway that their identifiers have in BiGG, VMH, KEGG or MetaCyc, so a group may be only a fragment of its pathway.

reaction | equation | compartment | EC | gene rule | PMID
rxn03869_c: Acylamide aminohydrolase | H2O + Benzamide => NH3 + Benzoate | cytosol | 3.5.1.4 | 1590_._613_._peg_._1372 | -
rxn03721_c: rxn03721 | H2O + DNTP <=> H+ + PNP + DETP | cytosol | 3.1.8.1 | 1590_._613_._peg_._1067 | -
rxn03837_c: rxn03837 | H2O + Paraoxon <=> H+ + PNP + Diethylphosphoric acid | cytosol | 3.1.8.1 | 1590_._613_._peg_._1067 | -

Genes: 1590_._613_._peg_._1372, 1590_._613_._peg_._1067